bg11-EX_photon_e478.046-control_0h_30Context_Model (extrevaro/e-merlin): Cofactor and Prosthetic Group Biosynthesis
Organism: an organism or community that the file does not name
71 reactions and 73 genes.
The model file names no subsystems; reactions are grouped by the subsystem or pathway that their identifiers have in BiGG, VMH, KEGG or MetaCyc, so a group may be only a fragment of its pathway.

- H+ + L-Aspartate -> CO2 + Beta-Alanine in the cytosol. Aspartate 1-decarboxylase (EC 4.1.1.11, 4.1.1.15), encoded by SGL_RS04385 or SGL_RS14880.
- ATP C10H12N5O13P3 + Beta-Alanine + (R)-Pantoate -> H+ + Diphosphate + AMP C10H12N5O7P + (R)-Pantothenate in the cytosol. Pantothenate synthase (EC 6.3.2.1), encoded by SGL_RS10105.
- ATP C10H12N5O13P3 + (R)-Pantothenate -> ADP C10H12N5O10P2 + H+ + D-4'-Phosphopantothenate in the cytosol. Pantothenate kinase (EC 2.7.1.33), encoded by SGL_RS09870.
- L-Aspartate + O2 -> H+ + Hydrogen peroxide + Iminoaspartate in the cytosol. L-aspartate oxidase (EC 1.4.3.16), encoded by SGL_RS17230.
- Iminoaspartate + Dihydroxyacetone phosphate -> 2 H2O + Phosphate + Quinolinate in the cytosol. Quinolinate synthase (EC 2.5.1.72), encoded by SGL_RS17340.
- 2 H+ + 5-Phospho-alpha-D-ribose 1-diphosphate + Quinolinate -> CO2 + Diphosphate + Nicotinate D-ribonucleotide in the cytosol. Nicotinate-nucleotide diphosphorylase (carboxylating) (EC 2.4.2.19), encoded by SGL_RS11305.
- H+ + Adenosyl cobinamide phosphate + GTP C10H12N5O14P3 -> Adenosine-GDP-cobinamide + Diphosphate in the cytosol. Adenosyl cobinamide phosphate guanyltransferase (EC 2.7.7.62), encoded by SGL_RS13535.
- Adenosine-GDP-cobinamide + N1-(alpha-D-ribosyl)-5,6-dimethylbenzimidazole -> GMP C10H12N5O8P + H+ + Adenosylcobalamin in the cytosol. Adenosylcobalamin 5'-phosphate synthase (EC 2.7.8.26), encoded by SGL_RS14280.
- S-Adenosyl-L-methionine + Dethiobiotin + Sulfur -> H+ + Biotin + 5'-Deoxyadenosine + L-Methionine in the cytosol. Biotin synthase (EC 2.8.1.6), encoded by SGL_RS07055.
- 4 H2O + 4 ATP C10H12N5O13P3 + Adenosyl cobyrinate diamide + 4 L-Glutamine -> 4 ADP C10H12N5O10P2 + 4 H+ + 4 Phosphate + 4 L-Glutamate + Adenosyl-cobyric acid in the cytosol. Adenosylcobyric acid synthase (glutamine-hydrolysing) (EC 6.3.5.10), encoded by SGL_RS15620.
- ATP C10H12N5O13P3 + L-Glutamate + L-Cysteine -> ADP C10H12N5O10P2 + H+ + Phosphate + Gamma-L-Glutamyl-L-cysteine in the cytosol. Gamma-glutamylcysteine synthetase (EC 6.3.2.2), encoded by SGL_RS12490.
- ATP C10H12N5O13P3 + Glycine + Gamma-L-Glutamyl-L-cysteine -> ADP C10H12N5O10P2 + H+ + Phosphate + Reduced glutathione in the cytosol. Glutathione synthetase (EC 6.3.2.3), encoded by SGL_RS06800.
- ATP C10H12N5O13P3 + L-Glutamate + TRNA (Glu) -> Diphosphate + AMP C10H12N5O7P + L-Glutamyl-tRNA(Glu) in the cytosol. Glutamyl-tRNA synthetase (EC 6.1.1, 6.1.1.17, 6.1.1.24), encoded by SGL_RS14665.
- H+ + NADPH + L-Glutamyl-tRNA(Glu) -> NADP+ + TRNA (Glu) + L-Glutamate 1-semialdehyde in the cytosol. Glutamyl-tRNA reductase (EC 1.2.1.70), encoded by SGL_RS07880.
- L-Glutamate 1-semialdehyde -> 5-Amino-4-oxopentanoate in the cytosol. Glutamate-1-semialdehyde aminotransferase (EC 5.4.3.8), encoded by SGL_RS13390.
- 2 5-Amino-4-oxopentanoate -> 2 H2O + H+ + Porphobilinogen in the cytosol. Porphobilinogen synthase (EC 4.2.1.24), encoded by SGL_RS09590.
- H2O + 4 Porphobilinogen -> 4 Ammonium + Hydroxymethylbilane in the cytosol. Hydroxymethylbilane synthase (EC 2.5.1.61, 4.3.1.8), encoded by SGL_RS07710.
- Hydroxymethylbilane -> H2O + Uroporphyrinogen III in the cytosol. Uroporphyrinogen-III synthase (EC 4.2.1.75), encoded by SGL_RS12770.
- 2 S-Adenosyl-L-methionine + Uroporphyrinogen III -> H+ + 2 S-Adenosyl-L-homocysteine + Dihydrosirohydrochlorin in the cytosol. Uroporphyrinogen methyltransferase (EC 2.1.1.107), encoded by SGL_RS14480.
- 4 H+ + Uroporphyrinogen III -> 4 CO2 + Coproporphyrinogen III in the cytosol. Uroporphyrinogen decarboxylase (uroporphyrinogen III) (EC 4.1.1.37), encoded by SGL_RS16675.
- 2 H+ + O2 + Coproporphyrinogen III -> 2 H2O + 2 CO2 + Protoporphyrinogen IX in the cytosol. Coproporphyrinogen oxidase (O2 required) (EC 1.3.3.3), encoded by SGL_RS03345.
- 1.5 O2 + Protoporphyrinogen IX -> 3 H2O + Protoporphyrin in the cytosol. Protoporphyrinogen oxidase (aerobic) (EC 1.3.3.4), encoded by SGL_RS03055 or SGL_RS09640.
- Fe2+ + Protoporphyrin -> 2 H+ + Protoheme C34H30FeN4O4 in the cytosol. Ferrochelatase (EC 4.99.1.1), encoded by SGL_RS15155.
- H2O + Protoheme C34H30FeN4O4 + Farnesyl diphosphate -> Diphosphate + Heme O C49H56FeN4O5 in the cytosol. Heme O synthase (EC 2.5.1.-), encoded by SGL_RS10195.
- H2O + Heme O C49H56FeN4O5 -> 4 H+ + Heme A C49H55FeN4O6 in the cytosol. Heme A synthase (EC 1.3), encoded by SGL_RS10200.
- 2 S-Adenosyl-L-methionine + Coproporphyrinogen III -> 2 CO2 + 2 5'-Deoxyadenosine + 2 L-Methionine + Protoporphyrinogen IX in the cytosol. Oxygen Independent coproporphyrinogen-III oxidase (EC 1.3.98.3, 1.3.99.22), encoded by SGL_RS05455 or SGL_RS10380.
- ATP C10H12N5O13P3 + L-Glutamate + Dihydropteroate -> ADP C10H12N5O10P2 + H+ + Phosphate + 7,8-Dihydrofolate in the cytosol. Dihydrofolate synthase (EC 6.3.2.12, 6.3.2.17), encoded by SGL_RS08710.
- H+ + NADPH + 7,8-Dihydrofolate <-> NADP+ + 5,6,7,8-Tetrahydrofolate in the cytosol. Dihydrofolate reductase (EC 1.5.1.3), encoded by SGL_RS05470.
- Isopentenyl diphosphate <-> Dimethylallyl diphosphate in the cytosol. Isopentenyl-diphosphate D-isomerase (EC 5.3.3.2), encoded by SGL_RS11230.
- Dimethylallyl diphosphate + Isopentenyl diphosphate -> Diphosphate + Geranyl diphosphate in the cytosol. Dimethylallyltranstransferase (EC 2.5.1.1), encoded by SGL_RS02445.
- Geranyl diphosphate + Isopentenyl diphosphate -> Diphosphate + Farnesyl diphosphate in the cytosol. Geranyltranstransferase (EC 2.5.1.10), encoded by SGL_RS02445.
- H2O + GTP C10H12N5O14P3 -> H+ + Formate + 2-Amino-4-hydroxy-6-(erythro-1,2,3-trihydroxypropyl)dihydropteridine triphosphate in the cytosol. GTP cyclohydrolase I (EC 3.5.4.16), encoded by SGL_RS14545.
- H2O + 2-Amino-4-hydroxy-6-(erythro-1,2,3-trihydroxypropyl)dihydropteridine triphosphate -> H+ + Diphosphate + Dihydroneopterin monophosphate in the cytosol. Dihydroneopterin triphosphate pyrophosphatase (EC 3.6.1.67), encoded by SGL_RS05605 or SGL_RS14875 or SGL_RS16030.
- H2O + Dihydroneopterin monophosphate -> Phosphate + Dihydroneopterin in the cytosol. Dihydroneopterin monophosphate dephosphorylase (EC 3.6.1, 3.6.1.-), encoded by SGL_RS05605 or SGL_RS14875 or SGL_RS16030.
- D-Ribulose 5-phosphate -> H+ + 3,4-dihydroxy-2-butanone 4-phosphate + Formate in the cytosol. 3,4-Dihydroxy-2-butanone-4-phosphate synthase (EC 4.1.99.12), encoded by SGL_RS10240.
- 3,4-dihydroxy-2-butanone 4-phosphate + 4-(1-D-Ribitylamino)-5-aminouracil -> 2 H2O + Phosphate + 6,7-Dimethyl-8-(1-D-ribityl)lumazine in the cytosol. Riboflavin synthase (EC 2.5.1.78, 2.5.1.9), encoded by SGL_RS06985.
- 2 6,7-Dimethyl-8-(1-D-ribityl)lumazine -> Riboflavin C17H20N4O6 + 4-(1-D-Ribitylamino)-5-aminouracil in the cytosol. Riboflavin synthase (EC 2.5.1.9), encoded by SGL_RS12575.
- ATP C10H12N5O13P3 + Riboflavin C17H20N4O6 -> ADP C10H12N5O10P2 + H+ + FMN C17H19N4O9P in the cytosol. Riboflavin kinase (EC 2.7.1.26), encoded by SGL_RS07670.
- ATP C10H12N5O13P3 + H+ + FMN C17H19N4O9P -> Diphosphate + FAD in the cytosol. FMN adenylyltransferase (EC 2.7.7.2), encoded by SGL_RS07670.
- Chorismate <-> Isochorismate in the cytosol. Isochorismate synthase (EC 5.4.4.2), encoded by SGL_RS09915 or SGL_RS14335.
- Isochorismate + Succinate semialdehyde-thiamin diphosphate anion -> Pyruvate + Thiamine diphosphate + 2-Succinyl-6-hydroxy-2,4-cyclohexadiene-1-carboxylate in the cytosol. 2-succinyl-6-hydroxy-2,4-cyclohexadiene 1-carboxylate synthase, encoded by SGL_RS14335.
- 2-Succinyl-6-hydroxy-2,4-cyclohexadiene-1-carboxylate -> H2O + O-Succinylbenzoate in the cytosol. O-succinylbenzoate-CoA synthase (EC 4.2.1.113), encoded by SGL_RS13720.
- ATP C10H12N5O13P3 + CoA + O-Succinylbenzoate -> Diphosphate + AMP C10H12N5O7P + O-Succinylbenzoyl-CoA in the cytosol. O-succinylbenzoate-CoA ligase (EC 6.2.1.26), encoded by SGL_RS14105.
- O-Succinylbenzoyl-CoA -> CoA + 1,4-Dihydroxy-2-naphthoate in the cytosol. Naphthoate synthase (EC 4.1.3.36), encoded by SGL_RS06810.
- H+ + Pyruvate + Glyceraldehyde 3-phosphate -> CO2 + 1-deoxy-D-xylulose 5-phosphate in the cytosol. 1-deoxy-D-xylulose 5-phosphate synthase (EC 2.2.1.7), encoded by SGL_RS04515.
- H+ + NADPH + 1-deoxy-D-xylulose 5-phosphate -> NADP+ + 2-C-methyl-D-erythritol 4-phosphate in the cytosol. 1-deoxy-D-xylulose reductoisomerase (EC 1.1.1.267), encoded by SGL_RS13380.
- H+ + CTP C9H12N3O14P3 + 2-C-methyl-D-erythritol 4-phosphate -> Diphosphate + 4-(cytidine 5'-diphospho)-2-C-methyl-D-erythritol in the cytosol. 2-C-methyl-D-erythritol 4-phosphate cytidylyltransferase (EC 2.7.7.60), encoded by SGL_RS11415.
- ATP C10H12N5O13P3 + 4-(cytidine 5'-diphospho)-2-C-methyl-D-erythritol -> ADP C10H12N5O10P2 + H+ + 2-phospho-4-(cytidine 5'-diphospho)-2-C-methyl-D-erythritol in the cytosol. 4-(cytidine 5'-diphospho)-2-C-methyl-D-erythritol kinase (EC 2.7.1.148), encoded by SGL_RS02315.
- 2-phospho-4-(cytidine 5'-diphospho)-2-C-methyl-D-erythritol -> CMP C9H12N3O8P + 2-C-methyl-D-erythritol 2,4-cyclodiphosphate in the cytosol. 2-C-methyl-D-erythritol 2,4-cyclodiphosphate synthase (EC 4.6.1.12), encoded by SGL_RS06450.
- NAD+ + 1-deoxy-D-xylulose 5-phosphate + O-Phospho-4-hydroxy-L-threonine -> 2 H2O + H+ + NADH + CO2 + Phosphate + Pyridoxine 5'-phosphate in the cytosol. Pyridoxine 5'-phosphate synthase, encoded by SGL_RS16360.
- O2 + Pyridoxine 5'-phosphate <-> Hydrogen peroxide + Pyridoxal 5'-phosphate in the cytosol. Pyridoxine 5'-phosphate oxidase (EC 1.4.3.5), encoded by SGL_RS10830.
- ATP C10H12N5O13P3 + L-Cysteine + 1-deoxy-D-xylulose 5-phosphate + L-Tyrosine -> H2O + H+ + CO2 + Diphosphate + AMP C10H12N5O7P + L-Alanine + 4-Hydroxy-benzyl alcohol + 4-Methyl-5-(2-phosphoethyl)-thiazole in the cytosol. Thiazole phosphate synthesis, encoded by SGL_RS13810 and SGL_RS14260.
- H+ + 4-Methyl-5-(2-phosphoethyl)-thiazole + 2-Methyl-4-amino-5-hydroxymethylpyrimidine diphosphate -> Diphosphate + Thiamin monophosphate in the cytosol. Thiamine-phosphate diphosphorylase (EC 2.5.1.3), encoded by SGL_RS03970.
- ATP C10H12N5O13P3 + Thiamin monophosphate <-> ADP C10H12N5O10P2 + Thiamine diphosphate in the cytosol. Thiamine-phosphate kinase (EC 2.7.4.16), encoded by SGL_RS03020.
- H+ + 2-Oxoglutarate + Thiamine diphosphate -> CO2 + Succinate semialdehyde-thiamin diphosphate anion in the cytosol. 2-oxoglutarate decarboxylase (EC 4.1.1.71), encoded by SGL_RS14335.
- H+ + L-Alanine + Pimeloyl-CoA <-> CO2 + CoA + 8-Amino-7-oxononanoate in the cytosol. 8-amino-7-oxononanoate synthase (EC 2.3.1.47), encoded by SGL_RS14860.
- ATP C10H12N5O13P3 + NAD+ -> ADP C10H12N5O10P2 + H+ + NADP+ in the cytosol. NAD kinase (EC 2.7.1.23), encoded by SGL_RS09345 or SGL_RS12025.
- ATP C10H12N5O13P3 + H+ + NMN C11H14N2O8P -> NAD+ + Diphosphate in the cytosol. Nicotinamide-nucleotide adenylyltransferase (EC 2.7.7.1, 2.7.7.18), encoded by SGL_RS16030.
- H2O + 3-Methyl-2-oxobutanoate + 5,10-Methylenetetrahydrofolate -> 5,6,7,8-Tetrahydrofolate + 2-Dehydropantoate in the cytosol. 3-methyl-2-oxobutanoate hydroxymethyltransferase (EC 2.1.2.11), encoded by SGL_RS16615.
- H+ + NADPH + 2-Dehydropantoate -> NADP+ + (R)-Pantoate in the cytosol. 2-dehydropantoate 2-reductase (EC 1.1.1.169), encoded by SGL_RS17215.
- H+ + 3-Octaprenyl-4-hydroxybenzoate -> CO2 + 2-Octaprenylphenol in the cytosol. Octaprenyl-hydroxybenzoate decarboxylase (EC 4.1.1.98), encoded by SGL_RS02795 or SGL_RS03420.
- ATP C10H12N5O13P3 + L-Threonine -> ADP C10H12N5O10P2 + H+ + L-Threonine O-3-phosphate in the cytosol. L threonine kinase (EC 2.7.1.177), encoded by SGL_RS16190.
- H+ + L-Threonine O-3-phosphate -> CO2 + D-1-Aminopropan-2-ol O-phosphate in the cytosol. L threonine phosphate decarboxylase (EC 4.1.1.81), encoded by SGL_RS06405.
- H2O + O2 + Pyridoxamine 5'-phosphate -> Ammonium + Hydrogen peroxide + Pyridoxal 5'-phosphate in the cytosol. Pyridoxamine 5'-phosphate oxidase (EC 1.4.3.5), encoded by SGL_RS10830.
- L-Glutamine + Chorismate -> L-Glutamate + 4-amino-4-deoxychorismate in the cytosol. 4-amino-4-deoxychorismate synthase (EC 2.6.1.85), encoded by SGL_RS10370.
- 4-amino-4-deoxychorismate -> H+ + Pyruvate + 4-Aminobenzoate in the cytosol. 4-aminobenzoate synthase (EC 4.1.3.38), encoded by SGL_RS07250.
- H+ + N-((R)-4-Phosphopantothenoyl)-L-cysteine -> CO2 + Pantetheine 4'-phosphate in the cytosol. Phosphopantothenoylcysteine decarboxylase (EC 4.1.1.36), encoded by SGL_RS08945.
- ATP C10H12N5O13P3 + H+ + Pantetheine 4'-phosphate <-> Diphosphate + Dephospho-CoA in the cytosol. Pantetheine-phosphate adenylyltransferase (EC 2.7.7.3), encoded by SGL_RS15225.
- ATP C10H12N5O13P3 + Dephospho-CoA -> ADP C10H12N5O10P2 + H+ + CoA in the cytosol. Dephospho-CoA kinase (EC 2.7.1.24), encoded by SGL_RS16940.
- H+ + NADPH + 5-Amino-6-(5'-phosphoribosylamino)uracil -> NADP+ + 5-Amino-6-(5'-phosphoribitylamino)uracil in the cytosol. 5-amino-6-(5-phosphoribosylamino)uracil reductase (EC 1.1.1.193), encoded by SGL_RS13965.
- H2O + 5-Amino-6-(5'-phosphoribitylamino)uracil -> Phosphate + 4-(1-D-Ribitylamino)-5-aminouracil in the cytosol. Pyrimidine phosphatase (EC 3.1.3.-, 3.1.3.104), encoded by SGL_RS13795.

Genes: SGL_RS14280, SGL_RS02315, SGL_RS04385, SGL_RS14880, SGL_RS17230, SGL_RS13535, SGL_RS07055, SGL_RS15620, SGL_RS03345, SGL_RS05455, SGL_RS10380, SGL_RS13380, SGL_RS04515, SGL_RS07670, SGL_RS05470, SGL_RS14860, SGL_RS05605, SGL_RS14875, SGL_RS16030, SGL_RS16940, SGL_RS17215, SGL_RS10200, SGL_RS11230, SGL_RS15155, SGL_RS12490, SGL_RS07880, SGL_RS14665, SGL_RS02445, SGL_RS06800, SGL_RS14545, SGL_RS10240, SGL_RS13390, SGL_RS10195, SGL_RS07710, SGL_RS09915, SGL_RS14335, SGL_RS09345, SGL_RS12025, SGL_RS06450, SGL_RS11415, SGL_RS08710, SGL_RS10105, SGL_RS16615, SGL_RS11305, SGL_RS06810, SGL_RS02795, SGL_RS03420, SGL_RS13795, SGL_RS09870, SGL_RS03055, SGL_RS09640, SGL_RS10830, SGL_RS16360, SGL_RS16190, SGL_RS13720, SGL_RS03020, SGL_RS15225, SGL_RS17340, SGL_RS06985, SGL_RS12575, SGL_RS06405, SGL_RS14105, SGL_RS10370, SGL_RS07250, SGL_RS13810, SGL_RS14260, SGL_RS03970, SGL_RS14480, SGL_RS12770, SGL_RS16675, SGL_RS09590, SGL_RS08945, SGL_RS13965